# Microbial metabolism in diverse environments - Pseudorhizobium flavum (part 2 of 2)
KEGG pathway rfv01120
Organism: Pseudorhizobium flavum (Prokaryotes > Bacteria > Alphaproteobacteria > Pseudorhizobium)
The steps and any description are KEGG's general ones. This genome's genes are matched to them by orthology.
Only part of this genome's gene assignments is listed here.

[Further reactions]
* L-Glutamate <=> 2-Oxoglutarate. L-Glutamate + NAD+ + H2O <=> 2-Oxoglutarate + Ammonia + NADH + H+ (R00243, EC 1.4.1.2). Catalysed by glutamate dehydrogenase: RFYW14_03686.
* 2-Oxoglutarate <=> Succinyl-CoA. 2-Oxoglutarate + CoA + NAD+ <=> Succinyl-CoA + CO2 + NADH + H+ (R08549, EC 1.2.1.105). Catalysed by 2-oxoglutarate dehydrogenase E1 component: RFYW14_03382; dihydrolipoyl dehydrogenase: RFYW14_01680, RFYW14_02638, RFYW14_03378; 2-oxoglutarate dehydrogenase E2 component (dihydrolipoamide succinyltransferase): RFYW14_03381.
* 4-Aminobutanoate <=> Succinate semialdehyde. 4-Aminobutanoate + Pyruvate <=> Succinate semialdehyde + L-Alanine (R10178, EC 2.6.1.96). Catalysed by 4-aminobutyrate---pyruvate transaminase: RFYW14_03515, RFYW14_04180.
* L-Glutamate <=> L-Glutamyl-tRNA(Glu). tRNA(Glu) + L-Glutamate + ATP <=> L-Glutamyl-tRNA(Glu) + Diphosphate + AMP (R05578, EC 6.1.1.17). Catalysed by glutamyl-tRNA synthetase: RFYW14_02919.
* 5-Aminolevulinate <=> Porphobilinogen. 2 5-Aminolevulinate <=> Porphobilinogen + 2 H2O (R00036, EC 4.2.1.24). Catalysed by porphobilinogen synthase: RFYW14_01354.
* Porphobilinogen <=> Hydroxymethylbilane. 4 Porphobilinogen + H2O <=> Hydroxymethylbilane + 4 Ammonia (R00084, EC 2.5.1.61). Catalysed by hydroxymethylbilane synthase: RFYW14_03398.
* Hydroxymethylbilane <=> Uroporphyrinogen III. Hydroxymethylbilane <=> Uroporphyrinogen III + H2O (R03165, EC 4.2.1.75). Catalysed by uroporphyrinogen-III synthase: RFYW14_03399.
* Uroporphyrinogen III <=> Precorrin 2. 2 S-Adenosyl-L-methionine + Uroporphyrinogen III <=> 2 S-Adenosyl-L-homocysteine + Precorrin 2 (R03194, EC 2.1.1.107). Catalysed by uroporphyrin-III C-methyltransferase / precorrin-2 dehydrogenase / sirohydrochlorin ferrochelatase: RFYW14_01701, RFYW14_03218; uroporphyrin-III C-methyltransferase: RFYW14_03164.
* Precorrin 2 <=> Sirohydrochlorin. Precorrin 2 + NAD+ <=> Sirohydrochlorin + NADH + H+ (R03947, EC 1.3.1.76). Catalysed by uroporphyrin-III C-methyltransferase / precorrin-2 dehydrogenase / sirohydrochlorin ferrochelatase: RFYW14_01701, RFYW14_03218.
* Isocitrate <=> Glyoxylate. Isocitrate <=> Succinate + Glyoxylate (R00479, EC 4.1.3.1). Catalysed by isocitrate/methylisocitrate lyase: aceA (RFYW14_00553).
* 3-Phospho-D-glycerate <=> 3-Phosphonooxypyruvate. 3-Phospho-D-glycerate + NAD+ <=> 3-Phosphonooxypyruvate + NADH + H+ (R01513, EC 1.1.1.95). Catalysed by D-3-phosphoglycerate dehydrogenase / 2-oxoglutarate reductase: RFYW14_02696.
* Glycerone phosphate <=> Methylglyoxal. Glycerone phosphate <=> Methylglyoxal + Orthophosphate (R01016, EC 4.2.3.3). Catalysed by methylglyoxal synthase: RFYW14_00107.
* D-Fructose 6-phosphate <=> D-Fructose 1,6-bisphosphate. Diphosphate + D-Fructose 6-phosphate <=> Orthophosphate + D-Fructose 1,6-bisphosphate (R00764, EC 2.7.1.90). Catalysed by diphosphate-dependent phosphofructokinase: RFYW14_02241.
* D-Ribose 5-phosphate <=> 5-Phospho-alpha-D-ribose 1-diphosphate. ATP + D-Ribose 5-phosphate <=> AMP + 5-Phospho-alpha-D-ribose 1-diphosphate (R01049, EC 2.7.6.1). Catalysed by ribose-phosphate pyrophosphokinase: RFYW14_02362, RFYW14_04363.
* D-Lysine <=> 6-Amino-2-oxohexanoate. D-Lysine + 2-Oxo acid <=> 6-Amino-2-oxohexanoate + D-Amino acid (R02851, EC 2.6.1.21). Catalysed by D-alanine transaminase: RFYW14_01693.
* L-Serine <=> O-Acetyl-L-serine. L-Serine + Acetyl-CoA <=> O-Acetyl-L-serine + CoA (R00586, EC 2.3.1.30). Catalysed by serine O-acetyltransferase: RFYW14_02123.
* Hydrogen sulfide + O-Acetyl-L-serine <=> Acetate + L-Cysteine. O-Acetyl-L-serine + Hydrogen sulfide <=> L-Cysteine + Acetate (R00897, EC 2.5.1.47). Catalysed by cysteine synthase: RFYW14_00263, RFYW14_01606.
* L-Serine <=> 5,10-Methylenetetrahydromethanopterin. L-Serine + 5,6,7,8-Tetrahydromethanopterin <=> 5,10-Methylenetetrahydromethanopterin + Glycine + H2O (R09099, EC 2.1.2.1). Catalysed by glycine hydroxymethyltransferase: glyA.
* 2-Phospho-D-glycerate <=> 3-Phospho-D-glycerate (R01518, EC 5.4.2.11). Catalysed by 2,3-bisphosphoglycerate-dependent phosphoglycerate mutase: RFYW14_00103.
* alpha-D-Glucose 6-phosphate <=> beta-D-Fructose 6-phosphate (R02740, EC 5.3.1.9). Catalysed by glucose-6-phosphate isomerase: RFYW14_00341.
* 3-Fumarylpyruvate <=> Fumarate + Pyruvate. 3-Fumarylpyruvate + H2O <=> Fumarate + Pyruvate (R01085, EC 3.7.1.20). Catalysed by fumarylpyruvate hydrolase: RFYW14_03349.
* 4-Hydroxybenzoate <=> Phenol. 4-Hydroxybenzoate <=> Phenol + CO2 (R01238, EC 4.1.1.61). Catalysed by flavin prenyltransferase: RFYW14_03084.
* 3,4-Dihydroxybenzoate <=> 3-Carboxy-cis,cis-muconate. 3,4-Dihydroxybenzoate + Oxygen <=> 3-Carboxy-cis,cis-muconate (R01631, EC 1.13.11.3). Catalysed by protocatechuate 3,4-dioxygenase, alpha subunit: RFYW14_03630; protocatechuate 3,4-dioxygenase, beta subunit: RFYW14_03631.
* Formate <=> CO2. Formate + NAD+ <=> H+ + CO2 + NADH (R00519, EC 1.17.1.9). Catalysed by formate dehydrogenase major subunit: RFYW14_03363, RFYW14_03862; formate dehydrogenase iron-sulfur subunit: RFYW14_03364, RFYW14_03861; formate dehydrogenase subunit delta: RFYW14_03361; formate dehydrogenase subunit gamma: RFYW14_03365, RFYW14_03860.
* 4-Hydroxybenzoate <=> 3,4-Dihydroxybenzoate. 4-Hydroxybenzoate + Oxygen + NADPH + H+ <=> 3,4-Dihydroxybenzoate + NADP+ + H2O (R01298, EC 1.14.13.2). Catalysed by p-hydroxybenzoate 3-monooxygenase: RFYW14_03641.
* 2,3-Dihydroxytoluene <=> 2-Hydroxy-6-keto-2,4-heptadienoate. 2,3-Dihydroxytoluene + Oxygen <=> 2-Hydroxy-6-keto-2,4-heptadienoate (R04089, EC 1.13.11.2). Catalysed by catechol 2,3-dioxygenase: RFYW14_01014.
* Formaldehyde <=> S-(Hydroxymethyl)glutathione. Glutathione + Formaldehyde <=> S-(Hydroxymethyl)glutathione (R06982, EC 4.4.1.22). Catalysed by S-(hydroxymethyl)glutathione synthase: RFYW14_03122.
* S-(Hydroxymethyl)glutathione <=> S-Formylglutathione. S-(Hydroxymethyl)glutathione + NAD+ <=> S-Formylglutathione + NADH + H+ (R06983, EC 1.1.1.284). Catalysed by S-(hydroxymethyl)glutathione dehydrogenase / alcohol dehydrogenase: adhC1 (RFYW14_01780).
* S-Formylglutathione <=> Formate. S-Formylglutathione + H2O <=> Formate + Glutathione (R00527, EC 3.1.2.12). Catalysed by S-formylglutathione hydrolase: RFYW14_01777.
* D-Gluconic acid <=> 6-Phospho-D-gluconate. ATP + D-Gluconic acid <=> ADP + 6-Phospho-D-gluconate (R01737, EC 2.7.1.12). Catalysed by gluconokinase: RFYW14_00573.
* 2-Dehydro-3-deoxy-D-gluconate <=> (4S)-4,6-Dihydroxy-2,5-dioxohexanoate. 2-Dehydro-3-deoxy-D-gluconate + NAD+ <=> (4S)-4,6-Dihydroxy-2,5-dioxohexanoate + NADH + H+ (R01542, EC 1.1.1.127). Catalysed by 2-dehydro-3-deoxy-D-gluconate 5-dehydrogenase: RFYW14_00051.
* L-Aspartate 4-semialdehyde <=> (2S,4S)-4-Hydroxy-2,3,4,5-tetrahydrodipicolinate. L-Aspartate 4-semialdehyde + Pyruvate <=> (2S,4S)-4-Hydroxy-2,3,4,5-tetrahydrodipicolinate + H2O (R10147, EC 4.3.3.7). Catalysed by 4-hydroxy-tetrahydrodipicolinate synthase: RFYW14_00349, RFYW14_00434, RFYW14_01066, RFYW14_01222.
* 5-Hydroxyectoine <=> (2S,3S)-2-Acetamido-3-hydroxy-4-aminobutyrate. 5-Hydroxyectoine + H2O <=> (2S,3S)-2-Acetamido-3-hydroxy-4-aminobutyrate (R13638, EC 3.5.4.44). Catalysed by ectoine hydrolase: RFYW14_03940.
* (2S,3S)-2-Acetamido-3-hydroxy-4-aminobutyrate <=> 4-Amino-L-allothreonine. (2S,3S)-2-Acetamido-3-hydroxy-4-aminobutyrate + H2O <=> 4-Amino-L-allothreonine + Acetate (R13639, EC 3.5.1.125). Catalysed by N2-acetyl-L-2,4-diaminobutanoate deacetylase: RFYW14_03939.
* 3-Hydroxypimeloyl-CoA <=> 3-Oxopimeloyl-CoA. 3-Hydroxypimeloyl-CoA + NAD+ <=> 3-Oxopimeloyl-CoA + NADH + H+ (R05305, EC 1.1.1.35). Catalysed by 3-hydroxyacyl-CoA dehydrogenase / enoyl-CoA hydratase / 3-hydroxybutyryl-CoA epimerase: RFYW14_00399; 3-hydroxyacyl-CoA dehydrogenase: RFYW14_00015, RFYW14_02132.
* Xanthine <=> Urate. Xanthine + NAD+ + H2O <=> Urate + NADH + H+ (R02103, EC 1.17.1.4). Catalysed by xanthine dehydrogenase YagR molybdenum-binding subunit: RFYW14_01072; xanthine dehydrogenase YagS FAD-binding subunit: RFYW14_01073; xanthine dehydrogenase small subunit: RFYW14_02493; xanthine dehydrogenase large subunit: RFYW14_02494; xanthine dehydrogenase YagT iron-sulfur-binding subunit: RFYW14_01074.
* 5-Hydroxyisourate <=> 5-Hydroxy-2-oxo-4-ureido-2,5-dihydro-1H-imidazole-5-carboxylate. 5-Hydroxyisourate + H2O <=> 5-Hydroxy-2-oxo-4-ureido-2,5-dihydro-1H-imidazole-5-carboxylate (R06601, EC 3.5.2.17). Catalysed by 5-hydroxyisourate hydrolase: RFYW14_02510.
* (S)-Allantoin <=> Allantoate. (S)-Allantoin + H2O <=> Allantoate (R02425, EC 3.5.2.5). Catalysed by allantoinase: RFYW14_02515.
* Urea <=> HCO3- + Ammonia. Urea + 2 H2O <=> HCO3- + 2 Ammonia (R13420, EC 3.5.1.5). Catalysed by urease subunit alpha: ureC (RFYW14_02589); urease subunit beta: RFYW14_02591; urease subunit gamma: ureA (RFYW14_02592).
* Ammonia <=> L-Glutamine. ATP + L-Glutamate + Ammonia <=> ADP + Orthophosphate + L-Glutamine (R00253, EC 6.3.1.2). Catalysed by glutamine synthetase: RFYW14_00548, RFYW14_00576, RFYW14_01141, glnA (RFYW14_01868), RFYW14_02266, RFYW14_03608, RFYW14_04181.
* (S)-Ureidoglycine <=> (S)-Ureidoglycolate. (S)-Ureidoglycine + H2O <=> (S)-Ureidoglycolate + Ammonia (R05554, EC 3.5.3.26). Catalysed by (S)-ureidoglycine aminohydrolase: RFYW14_03073.
* (S)-Allantoin <=> (R)(-)-Allantoin (R03925, EC 5.1.99.3). Catalysed by allantoin racemase: RFYW14_00916.
* Acrylamide <=> Acrylonitrile. Acrylamide <=> Acrylonitrile + H2O (R05379, EC 4.2.1.84). Catalysed by nitrile hydratase subunit alpha: RFYW14_02170; nitrile hydratase subunit beta: RFYW14_02169.
* 3'-Phosphoadenylyl sulfate <=> Adenylyl sulfate. 3'-Phosphoadenylyl sulfate + H2O <=> Adenylyl sulfate + Orthophosphate (R00508, EC 3.1.3.7). Catalysed by 3'(2'), 5'-bisphosphate nucleotidase: RFYW14_01515.
* O-Succinyl-L-homoserine + Hydrogen sulfide <=> L-Homocysteine + Succinate (R01288, EC 2.5.1.-). Catalysed by O-succinylhomoserine sulfhydrylase: RFYW14_00363.
* Hydrogen sulfide <=> Polysulfide. n Hydrogen sulfide + n Quinone <=> Polysulfide + n Hydroquinone (R10152, EC 1.8.5.4). Catalysed by sulfide:quinone oxidoreductase: RFYW14_01129.
* 3-Oxoadipate <=> 3-Oxoadipyl-CoA. Succinyl-CoA + 3-Oxoadipate <=> Succinate + 3-Oxoadipyl-CoA (R02990, EC 2.8.3.6). Catalysed by 3-oxoadipate CoA-transferase, alpha subunit: RFYW14_03626; 3-oxoadipate CoA-transferase, beta subunit: RFYW14_03625.
* Anthranilate <=> Anthraniloyl-CoA. ATP + Anthranilate + CoA <=> AMP + Diphosphate + Anthraniloyl-CoA (R00982, EC 6.2.1.32). Catalysed by 2-aminobenzoate-CoA ligase: RFYW14_00009.
* Anthraniloyl-CoA <=> 2-Amino-5-oxocyclohex-1-enecarbonyl-CoA. Anthraniloyl-CoA + Oxygen + 2 NADH + 2 H+ <=> 2-Amino-5-oxocyclohex-1-enecarbonyl-CoA + H2O + 2 NAD+ (R03998, EC 1.14.13.40). Catalysed by anthraniloyl-CoA monooxygenase: RFYW14_00020.
* Anthraniloyl-CoA <=> 2-Amino-5-oxocyclohex-1-enecarbonyl-CoA. Anthraniloyl-CoA + Oxygen + 2 NADPH + 2 H+ <=> 2-Amino-5-oxocyclohex-1-enecarbonyl-CoA + H2O + 2 NADP+ (R03999, EC 1.14.13.40). Catalysed by anthraniloyl-CoA monooxygenase: RFYW14_00020.
* Thiosulfate <=> Sulfite. Thiosulfate + Cyanide ion <=> Sulfite + Thiocyanate (R01931, EC 2.8.1.1). Catalysed by thiosulfate/3-mercaptopyruvate sulfurtransferase: RFYW14_01604.
* Parapyruvate <=> Pyruvate. Parapyruvate <=> 2 Pyruvate (R00008, EC 4.1.3.17). Catalysed by 4-hydroxy-4-methyl-2-oxoglutarate aldolase: RFYW14_03199, RFYW14_04047.
* Carbamoyl phosphate <=> Ammonia + CO2. ATP + Ammonia + HCO3- <=> ADP + Carbamoyl phosphate + H2O (R00150, EC 2.7.2.2). Catalysed by carbamate kinase: arcC_1 (RFYW14_04095), arcC_2 (RFYW14_04356).
* D-Glucose 1-phosphate <=> UDP-glucose. UTP + D-Glucose 1-phosphate <=> Diphosphate + UDP-glucose (R00289, EC 2.7.7.9). Catalysed by UTP--glucose-1-phosphate uridylyltransferase: RFYW14_02821.
* UDP-glucose <=> UDP-glucuronate. UDP-glucose + H2O + 2 NAD+ <=> UDP-glucuronate + 2 NADH + 2 H+ (R00286, EC 1.1.1.22). Catalysed by UDPglucose 6-dehydrogenase: RFYW14_00925.
* 4-Carboxy-4-hydroxy-2-oxoadipate <=> Pyruvate + Oxaloacetate. 4-Carboxy-4-hydroxy-2-oxoadipate <=> Oxaloacetate + Pyruvate (R00350, EC 4.1.3.17). Catalysed by 4-hydroxy-4-methyl-2-oxoglutarate aldolase: RFYW14_03199, RFYW14_04047.
* O-Phospho-L-serine <=> L-Serine. O-Phospho-L-serine + H2O <=> L-Serine + Orthophosphate (R00582, EC 3.1.3.3). Catalysed by phosphoserine phosphatase: RFYW14_02178.
* (R)-Lactate <=> Pyruvate. (R)-Lactate + NAD+ <=> Pyruvate + NADH + H+ (R00704, EC 1.1.1.28). Catalysed by D-lactate dehydrogenase (quinone): RFYW14_03901; D-lactate dehydrogenase: RFYW14_02486, RFYW14_04374.
* Ethanol <=> Acetaldehyde. Ethanol + NAD+ <=> Acetaldehyde + NADH + H+ (R00754, EC 1.1.1.1). Catalysed by alcohol dehydrogenase: RFYW14_02315; S-(hydroxymethyl)glutathione dehydrogenase / alcohol dehydrogenase: adhC1; alcohol dehydrogenase, propanol-preferring: RFYW14_02315, RFYW14_00684, RFYW14_03098, RFYW14_04090.
* D-Fructose 1-phosphate <=> Glycerone phosphate. D-Fructose 1-phosphate <=> Glycerone phosphate + D-Glyceraldehyde (R02568, EC 4.1.2.13). Catalysed by fructose-bisphosphate aldolase, class I: RFYW14_02738.
* alpha-D-Glucose <=> beta-D-Glucose (R01602, EC 5.1.3.3). Catalysed by aldose 1-epimerase: RFYW14_03477.
* D-Glucono-1,5-lactone <=> D-Gluconic acid. D-Glucono-1,5-lactone + H2O <=> D-Gluconic acid (R01519, EC 3.1.1.17). Catalysed by gluconolactonase: RFYW14_03238.
* beta-D-Glucose <=> beta-D-Glucose 6-phosphate. ATP + beta-D-Glucose <=> ADP + beta-D-Glucose 6-phosphate (R01600, EC 2.7.1.2). Catalysed by glucokinase: RFYW14_00106.
* alpha-D-Glucose <=> alpha-D-Glucose 6-phosphate. ATP + alpha-D-Glucose <=> ADP + alpha-D-Glucose 6-phosphate (R01786, EC 2.7.1.2). Catalysed by glucokinase: RFYW14_00106.
* D-Glucose 1-phosphate <=> alpha-D-Glucose 6-phosphate (R00959, EC 5.4.2.2). Catalysed by phosphoglucomutase: RFYW14_02841.
* Butanoyl-CoA <=> Crotonoyl-CoA. Butanoyl-CoA + FAD <=> FADH2 + Crotonoyl-CoA (R01175, EC 1.3.8.1). Catalysed by butyryl-CoA dehydrogenase: RFYW14_04499.
* myo-Inositol <=> 2,4,6/3,5-Pentahydroxycyclohexanone. myo-Inositol + NAD+ <=> 2,4,6/3,5-Pentahydroxycyclohexanone + NADH + H+ (R01183, EC 1.1.1.18). Catalysed by myo-inositol 2-dehydrogenase / D-chiro-inositol 1-dehydrogenase: RFYW14_03248.
* 2,4,6/3,5-Pentahydroxycyclohexanone <=> 3D-3,5/4-Trihydroxycyclohexane-1,2-dione. 2,4,6/3,5-Pentahydroxycyclohexanone <=> 3D-3,5/4-Trihydroxycyclohexane-1,2-dione + H2O (R02782, EC 4.2.1.44). Catalysed by inosose dehydratase: RFYW14_03252.
* 3D-3,5/4-Trihydroxycyclohexane-1,2-dione <=> 5-Deoxy-D-glucuronate. 3D-3,5/4-Trihydroxycyclohexane-1,2-dione + H2O <=> 5-Deoxy-D-glucuronate (R08603, EC 3.7.1.22). Catalysed by 3D-(3,5/4)-trihydroxycyclohexane-1,2-dione acylhydrolase (decyclizing): RFYW14_03251.
* 5-Deoxy-D-glucuronate <=> 2-Deoxy-5-keto-D-gluconic acid (R08503, EC 5.3.1.30). Catalysed by 5-deoxy-glucuronate isomerase: RFYW14_03253.
* 2-Deoxy-5-keto-D-gluconic acid <=> 2-Deoxy-5-keto-D-gluconic acid 6-phosphate. 2-Deoxy-5-keto-D-gluconic acid + ATP <=> 2-Deoxy-5-keto-D-gluconic acid 6-phosphate + ADP (R05661, EC 2.7.1.92). Catalysed by 5-dehydro-2-deoxygluconokinase: RFYW14_03250.
* Benzoyl phosphate <=> Benzoate. Benzoyl phosphate + H2O <=> Benzoate + Orthophosphate (R01421, EC 3.6.1.7). Catalysed by acylphosphatase: RFYW14_01059.
* D-Glucuronate <=> D-Fructuronate (R01482, EC 5.3.1.12). Catalysed by glucuronate isomerase: RFYW14_03056.
* Pyridoxine <=> Pyridoxal. Pyridoxine + NADP+ <=> Pyridoxal + NADPH + H+ (R01708, EC 1.1.1.65). Catalysed by pyridoxine 4-dehydrogenase: RFYW14_02910.
* Pyridoxamine <=> Pyridoxal. Pyridoxamine + H2O + Oxygen <=> Pyridoxal + Ammonia + Hydrogen peroxide (R01710, EC 1.4.3.5). Catalysed by pyridoxamine 5'-phosphate oxidase: RFYW14_00804.
* Pyridoxine <=> Pyridoxal. Pyridoxine + Oxygen <=> Pyridoxal + Hydrogen peroxide (R01711, EC 1.4.3.5). Catalysed by pyridoxamine 5'-phosphate oxidase: RFYW14_00804.
* L-Homoserine <=> O-Phospho-L-homoserine. ATP + L-Homoserine <=> ADP + O-Phospho-L-homoserine (R01771, EC 2.7.1.39). Catalysed by homoserine kinase type II: RFYW14_00816.
* O-Phospho-L-homoserine <=> L-Threonine. O-Phospho-L-homoserine + H2O <=> L-Threonine + Orthophosphate (R01466, EC 4.2.3.1). Catalysed by threonine synthase: RFYW14_00826.
* L-Threonine <=> Glycine. L-Threonine <=> Glycine + Acetaldehyde (R00751, EC 4.1.2.48). Catalysed by threonine aldolase: RFYW14_02826.
* L-Homoserine <=> L-Aspartate 4-semialdehyde. L-Homoserine + NAD+ <=> L-Aspartate 4-semialdehyde + NADH + H+ (R01773, EC 1.1.1.3). Catalysed by homoserine dehydrogenase: RFYW14_02095.
* L-Homoserine <=> L-Aspartate 4-semialdehyde. L-Homoserine + NADP+ <=> L-Aspartate 4-semialdehyde + NADPH + H+ (R01775, EC 1.1.1.3). Catalysed by homoserine dehydrogenase: RFYW14_02095.
* L-Homoserine <=> O-Succinyl-L-homoserine. Succinyl-CoA + L-Homoserine <=> CoA + O-Succinyl-L-homoserine (R01777, EC 2.3.1.46). Catalysed by homoserine O-succinyltransferase/O-acetyltransferase: RFYW14_03479.
* L-Rhamnonate <=> 2-Dehydro-3-deoxy-L-rhamnonate. L-Rhamnonate <=> 2-Dehydro-3-deoxy-L-rhamnonate + H2O (R03774, EC 4.2.1.90). Catalysed by L-rhamnonate dehydratase: RFYW14_03823.
* 2-Dehydro-3-deoxy-L-rhamnonate <=> 2,4-Diketo-3-deoxy-L-fuconate. 2-Dehydro-3-deoxy-L-rhamnonate + NAD+ <=> 2,4-Diketo-3-deoxy-L-fuconate + NADH + H+ (R11339, EC 1.1.1.401). Catalysed by 2-dehydro-3-deoxy-L-rhamnonate dehydrogenase (NAD+): RFYW14_03817.
* 2,4-Diketo-3-deoxy-L-fuconate <=> (S)-Lactate. 2,4-Diketo-3-deoxy-L-fuconate + H2O <=> (S)-Lactate + Pyruvate (R10691, EC 3.7.1.26). Catalysed by 2,4-didehydro-3-deoxy-L-rhamnonate hydrolase: RFYW14_03728.
* D-Mannonate <=> D-Fructuronate. D-Mannonate + NAD+ <=> D-Fructuronate + NADH + H+ (R02454, EC 1.1.1.57). Catalysed by fructuronate reductase: RFYW14_00412.
* epsilon-Caprolactone <=> 6-Hydroxyhexanoic acid. epsilon-Caprolactone + H2O <=> 6-Hydroxyhexanoic acid (R03751, EC 3.1.1.17). Catalysed by gluconolactonase: RFYW14_03238.
* N-Succinyl-LL-2,6-diaminoheptanedioate <=> LL-2,6-Diaminoheptanedioate. N-Succinyl-LL-2,6-diaminoheptanedioate + H2O <=> Succinate + LL-2,6-Diaminoheptanedioate (R02734, EC 3.5.1.18). Catalysed by succinyl-diaminopimelate desuccinylase: RFYW14_00323.
* LL-2,6-Diaminoheptanedioate <=> meso-2,6-Diaminoheptanedioate (R02735, EC 5.1.1.7). Catalysed by diaminopimelate epimerase: RFYW14_03442.
* meso-2,6-Diaminoheptanedioate <=> L-Lysine. meso-2,6-Diaminoheptanedioate <=> L-Lysine + CO2 (R00451, EC 4.1.1.20). Catalysed by diaminopimelate decarboxylase: RFYW14_03311.
* Vanillate <=> 3,4-Dihydroxybenzoate. Vanillate + Tetrahydrofolate <=> 3,4-Dihydroxybenzoate + 5-Methyltetrahydrofolate (R10136, EC 2.1.1.341). Catalysed by vanillate/3-O-methylgallate O-demethylase: RFYW14_02079.
* 2-Carboxy-2,5-dihydro-5-oxofuran-2-acetate <=> 3-Carboxy-cis,cis-muconate (R03307, EC 5.5.1.2). Catalysed by 3-carboxy-cis,cis-muconate cycloisomerase: RFYW14_03629.
* 2-Carboxy-2,5-dihydro-5-oxofuran-2-acetate <=> 2-Oxo-2,3-dihydrofuran-5-acetate. 2-Carboxy-2,5-dihydro-5-oxofuran-2-acetate <=> 2-Oxo-2,3-dihydrofuran-5-acetate + CO2 (R03470, EC 4.1.1.44). Catalysed by 4-carboxymuconolactone decarboxylase: RFYW14_03632.
* 3-Hydroxy-3-(4-methylpent-3-en-1-yl)glutaryl-CoA <=> 7-Methyl-3-oxo-6-octenoyl-CoA. 3-Hydroxy-3-(4-methylpent-3-en-1-yl)glutaryl-CoA <=> 7-Methyl-3-oxo-6-octenoyl-CoA + Acetate (R08090, EC 4.1.3.4). Catalysed by hydroxymethylglutaryl-CoA lyase: RFYW14_03111, RFYW14_04029.
* (2E)-5-Methylhexa-2,4-dienoyl-CoA <=> 3-Hydroxy-5-methylhex-4-enoyl-CoA. (2E)-5-Methylhexa-2,4-dienoyl-CoA + H2O <=> 3-Hydroxy-5-methylhex-4-enoyl-CoA (R08093, EC 4.2.1.17). Catalysed by enoyl-CoA hydratase: RFYW14_00278; 3-hydroxyacyl-CoA dehydrogenase / enoyl-CoA hydratase / 3-hydroxybutyryl-CoA epimerase: RFYW14_00399.
* 3-Hydroxy-5-methylhex-4-enoyl-CoA <=> 5-Methyl-3-oxo-4-hexenoyl-CoA. 3-Hydroxy-5-methylhex-4-enoyl-CoA + NAD+ <=> 5-Methyl-3-oxo-4-hexenoyl-CoA + NADH + H+ (R08094, EC 1.1.1.35). Catalysed by 3-hydroxyacyl-CoA dehydrogenase / enoyl-CoA hydratase / 3-hydroxybutyryl-CoA epimerase: RFYW14_00399.
* O-Phospho-L-serine <=> 3-Phosphonooxypyruvate. O-Phospho-L-serine + 2-Oxoglutarate <=> 3-Phosphonooxypyruvate + L-Glutamate (R04173, EC 2.6.1.52). Catalysed by phosphoserine aminotransferase: RFYW14_02697.
* 2,3,4,5-Tetrahydrodipicolinate <=> (2S,4S)-4-Hydroxy-2,3,4,5-tetrahydrodipicolinate. 2,3,4,5-Tetrahydrodipicolinate + NAD+ + H2O <=> (2S,4S)-4-Hydroxy-2,3,4,5-tetrahydrodipicolinate + NADH + H+ (R04198, EC 1.17.1.8). Catalysed by 4-hydroxy-tetrahydrodipicolinate reductase: RFYW14_00104, RFYW14_00435.
* 2,3,4,5-Tetrahydrodipicolinate <=> (2S,4S)-4-Hydroxy-2,3,4,5-tetrahydrodipicolinate. 2,3,4,5-Tetrahydrodipicolinate + NADP+ + H2O <=> (2S,4S)-4-Hydroxy-2,3,4,5-tetrahydrodipicolinate + NADPH + H+ (R04199, EC 1.17.1.8). Catalysed by 4-hydroxy-tetrahydrodipicolinate reductase: RFYW14_00104, RFYW14_00435.
* Protoanemonin <=> cis-Acetylacrylate. Protoanemonin + H2O <=> cis-Acetylacrylate (R05510, EC 3.1.1.45). Catalysed by carboxymethylenebutenolidase: RFYW14_00685.
* 2-Pyrone-4,6-dicarboxylate <=> (1E)-4-Oxobut-1-ene-1,2,4-tricarboxylate. 2-Pyrone-4,6-dicarboxylate + H2O <=> (1E)-4-Oxobut-1-ene-1,2,4-tricarboxylate (R04277, EC 3.1.1.57). Catalysed by 2-pyrone-4,6-dicarboxylate lactonase: RFYW14_01477.
* 2,3,4,5-Tetrahydrodipicolinate <=> N-Succinyl-2-L-amino-6-oxoheptanedioate. Succinyl-CoA + 2,3,4,5-Tetrahydrodipicolinate + H2O <=> CoA + N-Succinyl-2-L-amino-6-oxoheptanedioate (R04365, EC 2.3.1.117). Catalysed by 2,3,4,5-tetrahydropyridine-2,6-dicarboxylate N-succinyltransferase: RFYW14_00324.
* N-Succinyl-LL-2,6-diaminoheptanedioate <=> N-Succinyl-2-L-amino-6-oxoheptanedioate. N-Succinyl-LL-2,6-diaminoheptanedioate + 2-Oxoglutarate <=> N-Succinyl-2-L-amino-6-oxoheptanedioate + L-Glutamate (R04475, EC 2.6.1.17). Catalysed by acetylornithine/N-succinyldiaminopimelate aminotransferase: RFYW14_00359.
* (1E,3E)-4-Hydroxybuta-1,3-diene-1,2,4-tricarboxylate <=> (1E)-4-Oxobut-1-ene-1,2,4-tricarboxylate. (1E)-4-Oxobut-1-ene-1,2,4-tricarboxylate <=> (1E,3E)-4-Hydroxybuta-1,3-diene-1,2,4-tricarboxylate (R07839, EC 5.3.2.8). Catalysed by 4-oxalomesaconate tautomerase: RFYW14_03200.
* cis-4-Carboxymethylenebut-2-en-4-olide <=> 2-Maleylacetate. cis-4-Carboxymethylenebut-2-en-4-olide + H2O <=> 2-Maleylacetate (R03893, EC 3.1.1.45). Catalysed by carboxymethylenebutenolidase: RFYW14_00685.
* 3-Sulfocatechol <=> 2-Hydroxymuconate. 3-Sulfocatechol + Oxygen + H2O <=> 2-Hydroxymuconate + Sulfite (R07795, EC 1.13.11.2). Catalysed by catechol 2,3-dioxygenase: RFYW14_01014.
* Chloroacetaldehyde <=> Chloroacetic acid. Chloroacetaldehyde + NAD+ + H2O <=> Chloroacetic acid + NADH + H+ (R05286, EC 1.2.1.3). Catalysed by aldehyde dehydrogenase (NAD+): RFYW14_01720, RFYW14_02488, RFYW14_02620.
* Chloroacetic acid <=> Glycolate. Chloroacetic acid + H2O <=> Glycolate + Hydrochloric acid (R05287, EC 3.8.1.2). Catalysed by 2-haloacid dehalogenase: RFYW14_00835.
* trans-3-Chloro-2-propene-1-ol <=> trans-3-Chloroallyl aldehyde. trans-3-Chloro-2-propene-1-ol + NAD+ <=> trans-3-Chloroallyl aldehyde + NADH + H+ (R05233, EC 1.1.1.1). Catalysed by alcohol dehydrogenase: RFYW14_02315; S-(hydroxymethyl)glutathione dehydrogenase / alcohol dehydrogenase: adhC1; alcohol dehydrogenase, propanol-preferring: RFYW14_02315, RFYW14_00684, RFYW14_03098, RFYW14_04090.
* trans-3-Chloroallyl aldehyde <=> trans-3-Chloroacrylic acid. trans-3-Chloroallyl aldehyde + H2O <=> trans-3-Chloroacrylic acid + 2 H+ (R05237, EC 1.2.1.3). Catalysed by aldehyde dehydrogenase (NAD+): RFYW14_01720, RFYW14_02488, RFYW14_02620.
* cis-3-Chloro-2-propene-1-ol <=> cis-3-Chloroallyl aldehyde. cis-3-Chloro-2-propene-1-ol + NAD+ <=> cis-3-Chloroallyl aldehyde + NADH + H+ (R05234, EC 1.1.1.1). Catalysed by alcohol dehydrogenase: RFYW14_02315; S-(hydroxymethyl)glutathione dehydrogenase / alcohol dehydrogenase: adhC1; alcohol dehydrogenase, propanol-preferring: RFYW14_02315, RFYW14_00684, RFYW14_03098, RFYW14_04090.
* cis-3-Chloroallyl aldehyde <=> cis-3-Chloroacrylic acid. cis-3-Chloroallyl aldehyde + H2O <=> cis-3-Chloroacrylic acid + 2 H+ (R05238, EC 1.2.1.3). Catalysed by aldehyde dehydrogenase (NAD+): RFYW14_01720, RFYW14_02488, RFYW14_02620.
* 3-Vinylcatechol <=> 2-Hydroxy-6-oxoocta-2,4,7-trienoate. 3-Vinylcatechol + Oxygen <=> 2-Hydroxy-6-oxoocta-2,4,7-trienoate (R05404, EC 1.13.11.2). Catalysed by catechol 2,3-dioxygenase: RFYW14_01014.
* Phenylpropanoate <=> cis-3-(Carboxy-ethyl)-3,5-cyclo-hexadiene-1,2-diol. Phenylpropanoate + Oxygen + NADH + H+ <=> cis-3-(Carboxy-ethyl)-3,5-cyclo-hexadiene-1,2-diol + NAD+ (R06782, EC 1.14.12.19). Catalysed by 3-phenylpropionate/trans-cinnamate dioxygenase ferredoxin reductase component: RFYW14_01155.
* 4-Chlorocatechol <=> 5-Chloro-2-hydroxymuconic semialdehyde. 4-Chlorocatechol + Oxygen <=> 5-Chloro-2-hydroxymuconic semialdehyde (R05406, EC 1.13.11.2). Catalysed by catechol 2,3-dioxygenase: RFYW14_01014.
* cis-2-Chloro-4-carboxymethylenebut-2-en-1,4-olide <=> 2-Chloromaleylacetate. cis-2-Chloro-4-carboxymethylenebut-2-en-1,4-olide + H2O <=> 2-Chloromaleylacetate (R05511, EC 3.1.1.45). Catalysed by carboxymethylenebutenolidase: RFYW14_00685.
* trans-4-Carboxymethylenebut-2-en-4-olide <=> 2-Maleylacetate. trans-4-Carboxymethylenebut-2-en-4-olide + H2O <=> 2-Maleylacetate (R06838, EC 3.1.1.45). Catalysed by carboxymethylenebutenolidase: RFYW14_00685.
* D-Mannonate <=> 2-Dehydro-3-deoxy-D-gluconate. D-Mannonate <=> 2-Dehydro-3-deoxy-D-gluconate + H2O (R05606, EC 4.2.1.8). Catalysed by mannonate dehydratase: RFYW14_00411.
* Ferulate <=> Feruloyl-CoA. Ferulate + CoA + ATP <=> Feruloyl-CoA + Products of ATP breakdown (R05744, EC 6.2.1.34). Catalysed by trans-feruloyl-CoA synthase: RFYW14_03204.
* 2,5-Dichloro-carboxymethylenebut-2-en-4-olide <=> 2,5-Dichloro-4-oxohex-2-enedioate. 2,5-Dichloro-carboxymethylenebut-2-en-4-olide + H2O <=> 2,5-Dichloro-4-oxohex-2-enedioate (R06835, EC 3.1.1.45). Catalysed by carboxymethylenebutenolidase: RFYW14_00685.
* 4-Hydroxyphenacyl alcohol <=> 4-Hydroxybenzoate. 4-Hydroxyphenacyl alcohol + Oxygen <=> 4-Hydroxybenzoate + Formate (R01305, EC 1.13.11.41). Catalysed by 2,4'-dihydroxyacetophenone dioxygenase: RFYW14_00852.
* 1-Hydroxymethylnaphthalene <=> 1-Naphthaldehyde. 1-Hydroxymethylnaphthalene + NAD+ <=> 1-Naphthaldehyde + NADH + H+ (R06917, EC 1.1.1.1). Catalysed by alcohol dehydrogenase: RFYW14_02315; S-(hydroxymethyl)glutathione dehydrogenase / alcohol dehydrogenase: adhC1; alcohol dehydrogenase, propanol-preferring: RFYW14_02315, RFYW14_00684, RFYW14_03098, RFYW14_04090.
* (2-Naphthyl)methanol <=> 2-Naphthaldehyde. (2-Naphthyl)methanol + NAD+ <=> 2-Naphthaldehyde + NADH + H+ (R06927, EC 1.1.1.1). Catalysed by alcohol dehydrogenase: RFYW14_02315; S-(hydroxymethyl)glutathione dehydrogenase / alcohol dehydrogenase: adhC1; alcohol dehydrogenase, propanol-preferring: RFYW14_02315, RFYW14_00684, RFYW14_03098, RFYW14_04090.
* Phenylacetonitrile <=> 2-Phenylacetamide. Phenylacetonitrile + H2O <=> 2-Phenylacetamide (R07854, EC 4.2.1.84). Catalysed by nitrile hydratase subunit alpha: RFYW14_02170; nitrile hydratase subunit beta: RFYW14_02169.
* Bromoxynil <=> 3,5-Dibromo-4-hydroxybenzamide. Bromoxynil + H2O <=> 3,5-Dibromo-4-hydroxybenzamide (R07780, EC 4.2.1.84). Catalysed by nitrile hydratase subunit alpha: RFYW14_02170; nitrile hydratase subunit beta: RFYW14_02169.
* Benzonitrile <=> Benzamide. Benzonitrile + H2O <=> Benzamide (R05596, EC 4.2.1.84). Catalysed by nitrile hydratase subunit alpha: RFYW14_02170; nitrile hydratase subunit beta: RFYW14_02169.
* 5-Fluoromuconolactone <=> 2-Maleylacetate. 5-Fluoromuconolactone + H2O <=> 2-Maleylacetate + Hydrofluoric acid (R08120, EC 3.1.1.45). Catalysed by carboxymethylenebutenolidase: RFYW14_00685.
* 4-Fluoromuconolactone <=> 2-Maleylacetate. 4-Fluoromuconolactone + H2O <=> 2-Maleylacetate + Hydrofluoric acid (R08121, EC 3.1.1.45). Catalysed by carboxymethylenebutenolidase: RFYW14_00685.
* L-Fuconate <=> 2-Dehydro-3-deoxy-L-fuconate. L-Fuconate <=> 2-Dehydro-3-deoxy-L-fuconate + H2O (R03688, EC 4.2.1.68). Catalysed by L-fuconate dehydratase: RFYW14_00413.
* 2-Dehydro-3-deoxy-L-fuconate <=> 2,4-Diketo-3-deoxy-L-fuconate. 2-Dehydro-3-deoxy-L-fuconate + NAD+ <=> 2,4-Diketo-3-deoxy-L-fuconate + NADH + H+ (R10690, EC 1.1.1.434). Catalysed by 2-dehydro-3-deoxy-L-fuconate 4-dehydrogenase: RFYW14_00414, RFYW14_03981.
* 2,3,5-Trichlorodienelactone <=> 2,3,5-Trichloromaleylacetate. 2,3,5-Trichlorodienelactone + H2O <=> 2,3,5-Trichloromaleylacetate (R09136, EC 3.1.1.45). Catalysed by carboxymethylenebutenolidase: RFYW14_00685.
* 3-Chloro-2-methyldienelactone <=> 3-Chloro-2-methylmaleylacetate. 3-Chloro-2-methyldienelactone + H2O <=> 3-Chloro-2-methylmaleylacetate (R09220, EC 3.1.1.45). Catalysed by carboxymethylenebutenolidase: RFYW14_00685.
* 2-Chloro-5-methyl-cis-dienelactone <=> 2-Chloro-5-methylmaleylacetate. 2-Chloro-5-methyl-cis-dienelactone + H2O <=> 2-Chloro-5-methylmaleylacetate (R09222, EC 3.1.1.45). Catalysed by carboxymethylenebutenolidase: RFYW14_00685.
* 3-O-Methylgallate <=> Gallate. 3-O-Methylgallate + Tetrahydrofolate <=> Gallate + 5-Methyltetrahydrofolate (R09271, EC 2.1.1.341). Catalysed by vanillate/3-O-methylgallate O-demethylase: RFYW14_02079.
* 1D-chiro-Inositol <=> 1-Keto-D-chiro-inositol. 1D-chiro-Inositol + NAD+ <=> 1-Keto-D-chiro-inositol + NADH + H+ (R09951, EC 1.1.1.369). Catalysed by myo-inositol 2-dehydrogenase / D-chiro-inositol 1-dehydrogenase: RFYW14_03248.

[Other genes on the map]
* RFYW14_04496: CoA transferase [K01796; EC 5.1.99.4]
* RFYW14_03061: 5-dehydro-4-deoxy-D-glucuronate isomerase [K01815; EC 5.3.1.17]
* RFYW14_03551: 5-dehydro-4-deoxy-D-glucuronate isomerase [K01815; EC 5.3.1.17]
* RFYW14_03062: cupin domain-containing protein [K26933; EC 4.2.99.25]

[Modules complete in this genome]
* Pentose phosphate pathway (Pentose phosphate cycle) (M00004)
* Pentose phosphate pathway, oxidative phase, glucose-6P => ribulose-5P (M00006)
* Pentose phosphate pathway, non-oxidative phase, fructose-6P => ribose-5P (M00007)
* Entner-Doudoroff pathway, glucose-6P => glyceraldehyde-3P + pyruvate (M00008)
* Sulfur oxidation, SOX system, thiosulfate => sulfate (M00595)
* Phosphate acetyltransferase-acetate kinase pathway, acetyl-CoA => acetate (M00579)
* CAM (Crassulacean acid metabolism), light (M00169)
* Ectoine degradation, ectoine => aspartate (M00919)
